Pseudomonas_aeruginosa_KBase_DEMETER (hzauzqy/Exogenous-Nutrients): Oxidative phosphorylation
Organism: Pseudomonas aeruginosa
3 reactions and 3 genes.

1. Cytochrome c peroxidase (CCP), EC 1.11.1.5
   2 Ferrocytochrome C + Hydrogen peroxide + 2 proton -> 2 Ferricytochrome c + 2 Water  (cytosol)
   Genes: Pseudomonas_paraeruginosa_ATCC_9027.fna_assembly.RAST.CDS.2646

2. Inorganic Diphosphatase (PPA), EC 3.6.1.1
   Water + Diphosphate -> proton + 2 hydrogenphosphate  (cytosol)
   Genes: Pseudomonas_paraeruginosa_ATCC_9027.fna_assembly.RAST.CDS.1498

3. Inorganic Triphosphatase (PPA2), EC 3.6.1.25
   Water + triphosphate(5-) -> proton + hydrogenphosphate + Diphosphate  (cytosol)
   Genes: Pseudomonas_paraeruginosa_ATCC_9027.fna_assembly.RAST.CDS.898

Genes: Pseudomonas_paraeruginosa_ATCC_9027.fna_assembly.RAST.CDS.2646, Pseudomonas_paraeruginosa_ATCC_9027.fna_assembly.RAST.CDS.1498, Pseudomonas_paraeruginosa_ATCC_9027.fna_assembly.RAST.CDS.898